iEco1345_Sakai (cslavenc/allofbiologyateth): Unassigned (part 1 of 2)
Organism: an organism or community that the file does not name
345 reactions and 48 genes.

1. predicted 2-hydroxyglutarate synthase (2-succinyl-5-enolpyruvyl-6-hydroxy-3-cyclohexene-1-carboxylate synthase)
   Propanoyl-CoA + H2O + Glyoxylate => H+ + 2-hydroxyglutarate + CoA  (cytosol)
   Genes: ECs5352

2. 6-phosphogluconate phosphatase
   6-Phospho-D-gluconate + H2O => Phosphate + D-Gluconate  (cytosol)
   Genes: ECs4652

3. aconitate isomerase (spontaneous), EC 5.3.3.7
   trans-Aconitate <=> cis-Aconitate  (cytosol)
   Genes: none (spontaneous)

4. Trans-aconitate methyltransferase
   trans-Aconitate + S-Adenosyl-L-methionine => S-Adenosyl-L-homocysteine + E-3-carboxy-2-pentenedioate 6-methyl ester  (cytosol)
   Genes: ECs4831

5. 7-alpha-hydroxysteroid dehydrogenase, NAD-dependent
   3-alpha,7-alpha,12-alpha-trihydroxy-5-beta-cholanate + NAD+ => 3-alpha,12-alpha-dihydroxy-7-oxo-5-beta-cholanate + H+ + NADH  (cytosol)
   Genes: ECs4844

6. apolipoprotein N-acyltransferase (phosphatidylethanolamine, periplasm)
   applipoprotein + phosphatidylethanolamine (dihexadecanoyl, n-C16:0) => 2-Acyl-sn-glycero-3-phosphoethanolamine (n-C16:0) + lipoprotein  (periplasm)
   Genes: ECs0695 and ECs2384

7. apolipoprotein N-acyltransferase (phosphatidylglycerol, periplasm)
   Phosphatidylglycerol (dihexadecanoyl, n-C16:0) + applipoprotein => lipoprotein + 2-Acyl-sn-glycero-3-phosphoglycerol (n-C16:0)  (periplasm)
   Genes: ECs0695 and ECs2384

8. ATP maintenance requirement
   H2O + ATP => H+ + Phosphate + ADP  (cytosol)
   Genes: NONE

9. betaine-aldehyde dehydrogenase, EC 1.2.1.8
   Betaine aldehyde + NAD+ + H2O => NADH + 2 H+ + Glycine betaine  (cytosol)
   Genes: ECs3692

10. betaine-aldehyde dehydrogenase, EC 1.2.1.8
   Betaine aldehyde + H2O + NADP+ => NADPH + 2 H+ + Glycine betaine  (cytosol)
   Genes: ECs3692

11. catalase, EC 1.11.1.6
   2 Hydrogen peroxide => O2 + 2 H2O  (cytosol)
   Genes: (ECs2438) or (ECs4871)

12. Carbamate kinase, EC 2.7.2.2
   CO2 + Ammonium + ATP <=> 2 H+ + Carbamoyl phosphate + ADP  (cytosol)
   Genes: (ECs0583) or (ECs0372) or (ECs3747)

13. Cyanide sulfurtransferase, EC 2.8.1.1
   Thiosulfate + Hydrogen cyanide => Thiocyanate + H+ + Sulfite  (cytosol)
   Genes: ECs4268

14. 6-pyruvoyl tetrahydrobiopterin synthase (PTPS)
   dihydromonapterin-triphosphate <=> 6-pyruvoyl tetrahydropterin + Inorganic triphosphate  (cytosol)
   Genes: ECs3620

15. Sink needed to allow 4-hydroxy-benzoate to leave system
   4-Hydroxy-benzyl alcohol (m_4hba_c_Cytosol) => 4-Hydroxy-benzyl alcohol (m_4hba_c_Cytosol_boundary)  (cytosol)
   Genes: NONE

16. Sink needed to allow 5'-deoxyribose to leave system
   5'-deoxyribose (m_5drib_c_Cytosol) => 5'-deoxyribose (m_5drib_c_Cytosol_boundary)  (cytosol)
   Genes: NONE

17. Sink needed to allow aminoacetaldehyde to leave system
   Aminoacetaldehyde (m_aacald_c_Cytosol) => Aminoacetaldehyde (m_aacald_c_Cytosol_boundary)  (cytosol)
   Genes: NONE

18. Sink needed to allow 4-hydroxy-5-methyl-3(2H)-furanone to leave system
   4-hydroxy-5-methyl-3(2H)-furanone (m_hmfurn_c_Cytosol) => 4-hydroxy-5-methyl-3(2H)-furanone (m_hmfurn_c_Cytosol_boundary)  (cytosol)
   Genes: NONE

19. 2-deoxy-D-gluconate 3-dehydrogenase
   2-deoxygluconate + NAD+ <=> H+ + NADH + 3-dehydro-2-deoxy-D-gluconate  (cytosol)
   Genes: ECs3699

20. DsbA protein reoxidation reaction (aerobic)
   Ubiquinone-8 [cytosol] + periplasmic protein disulfide isomerase I (reduced) [periplasm] => Ubiquinol-8 [cytosol] + periplasmic protein disulfide isomerase I (oxidized) [periplasm]
   Genes: ECs1680 and ECs4783

21. DsbA protein reoxidation reaction (anaerobic)
   Menaquinone 8 [cytosol] + periplasmic protein disulfide isomerase I (reduced) [periplasm] => Menaquinol 8 [cytosol] + periplasmic protein disulfide isomerase I (oxidized) [periplasm]
   Genes: ECs1680 and ECs4783

22. wt biomass reaction
   0.437778 L-Leucine [cytosol] + 0.000223 10-Formyltetrahydrofolate [cytosol] + 0.088988 L-Cysteine [cytosol] + 0.000673 three disacharide linked murein units (tetrapeptide crosslinked tetrapeptide (A2pm->D-ala) and tetrapeptide corsslinked tetrapeptide (A2pm->D-ala)) (middle of chain) [periplasm] + 0.003008 Molybdate [cytosol] + 59.9848 ATP [cytosol] + 0.000223 Thiamine diphosphate [cytosol] + 0.000223 Pyridoxal 5'-phosphate [cytosol] + 0.006767 Fe2+ [cytosol] + 0.024805 dTTP [cytosol] + 0.006744 Spermidine [cytosol] + 0.005448 two disacharide linked murein units, tetrapeptide corsslinked tetrapeptide (A2pm->D-ala) (middle of chain) [periplasm] + 0.008244 Phosphatidylglycerol (dihexadec-9-enoyl, n-C16:1) [cytosol] + 0.000223 Menaquinol 8 [cytosol] + 0.499149 L-Alanine [cytosol] + 0.246506 L-Threonine [cytosol] + 0.000223 Adenosylcobalamin [cytosol] + 0.234232 L-Aspartate [cytosol] + 0.03435 phosphatidylethanolamine (dihexadec-9enoyl, n-C16:1) [cytosol] + 0.209684 L-Serine [cytosol] + 0.000223 FAD [cytosol] + 0.000605 two disacharide linked murein units, tripeptide crosslinked tetrapeptide (A2pm->D-ala) (middle of chain) [periplasm] + 0.169185 potassium [cytosol] + 0.333448 L-Lysine [cytosol] + 0.006767 Fe3+ [cytosol] + 5.5e-05 Undecaprenyl diphosphate [cytosol] + 0.003008 Zinc [cytosol] + 0.00118 cardiolipin (tetraoctadec-11-enoyl, n-C18:1) [periplasm] + 0.004512 Calcium [cytosol] + 0.000223 2-Demethylmenaquinol 8 [cytosol] + 0.000223 Heme O [cytosol] + 9.8e-05 Succinyl-CoA [cytosol] + 0.008151 core oligosaccharide lipid A [cytosol] + 0.000223 S-Adenosyl-L-methionine [cytosol] + 0.044164 phosphatidylethanolamine (dihexadecanoyl, n-C16:0) [cytosol] + 0.154187 glycogen [cytosol] + 0.025612 dCTP [cytosol] + 54.6129 H2O [cytosol] + 0.000223 5-Methyltetrahydrofolate [cytosol] + 0.007519 magnesium [cytosol] + 0.129799 CTP [cytosol] + 0.255712 L-Glutamine [cytosol] + 0.411184 L-Valine [cytosol] + 0.000223 Protoheme [cytosol] + 0.282306 L-Isoleucine [cytosol] + 0.000279 Acetyl-CoA [cytosol] + 0.000223 chorismate [cytosol] + 0.001787 NAD+ [cytosol] + 0.00229 cardiolipin (tetrahexadec-9-enoyl, n-C16:1) [periplasm] + 0.214798 L-Proline [cytosol] + 0.025612 dGTP [cytosol] + 0.004249 Phosphatidylglycerol (dioctadec-11-enoyl, n-C18:1) [cytosol] + 4.5e-05 NADH [cytosol] + 0.000335 NADPH [cytosol] + 0.024805 dATP [cytosol] + 0.003008 Mn2+ [cytosol] + 0.004512 Chloride [cytosol] + 0.000223 Enterochelin [cytosol] + 0.255712 L-Glutamate [cytosol] + 0.011279 Ammonium [cytosol] + 0.000168 CoA [cytosol] + 0.000223 Siroheme [cytosol] + 0.180021 L-Phenylalanine [cytosol] + 0.209121 GTP [cytosol] + 0.000112 NADP+ [cytosol] + 0.000223 Riboflavin [cytosol] + 0.055234 L-Tryptophan [cytosol] + 0.003008 Co2+ [cytosol] + 0.017704 phosphatidylethanolamine (dioctadec-11-enoyl, n-C18:1) [cytosol] + 0.149336 L-Methionine [cytosol] + 0.000223 5,10-Methylenetetrahydrofolate [cytosol] + 0.000223 Ubiquinol-8 [cytosol] + 0.000223 Reduced glutathione [cytosol] + 0.00376 Sulfate [cytosol] + 3.1e-05 Malonyl-CoA [cytosol] + 0.234232 L-Asparagine [cytosol] + 0.03327 Putrescine [cytosol] + 0.092056 L-Histidine [cytosol] + 0.140101 UTP [cytosol] + 0.002944 cardiolipin (tetrahexadecanoyl, n-C16:0) [periplasm] + 0.133993 L-Tyrosine [cytosol] + 0.000223 5,6,7,8-Tetrahydrofolate [cytosol] + 0.003008 Cu2+ [cytosol] + 0.595297 Glycine [cytosol] + 0.010599 Phosphatidylglycerol (dihexadecanoyl, n-C16:0) [cytosol] + 0.001345 two linked disacharide tripeptide murein units (uncrosslinked, middle of chain) [periplasm] + 0.005381 two linked disacharide tetrapeptide murein units (uncrosslinked, middle of chain) [periplasm] + 0.28742 L-Arginine [cytosol] => 0.749831 Diphosphate [cytosol] + 59.81 H+ [cytosol] + 59.81 ADP [cytosol] + 59.8062 Phosphate [cytosol]
   Genes: NONE

23. DsbC:glutathione thiotransferase
   protein disulfide isomerase II (oxidized) + 2 Reduced glutathione => protein disulfide isomerase II (reduced) + Oxidized glutathione  (periplasm)
   Genes: ECs3765

24. DsbD reductase
   fused thiol:disulfide interchange protein (oxidized) + Reduced thioredoxin => Oxidized thioredoxin + fused thiol:disulfide interchange protein (reduced)  (cytosol)
   Genes: (ECs4714 and ECs5117) or (ECs3448 and ECs5117)

25. DsbG:glutathione thiotransferase
   periplasmic disulfide isomerase/thiol-disulphide oxidase (oxidized) + 2 Reduced glutathione => Oxidized glutathione + periplasmic disulfide isomerase/thiol-disulphide oxidase (reduced)  (periplasm)
   Genes: ECs4275

26. (R)-Propane-1,2-diol exchange
   (R)-Propane-1,2-diol (m_12ppd_r_e_Extracellular) => (R)-Propane-1,2-diol (m_12ppd_r_e_Extracellular_boundary)  (extracellular)
   Genes: NONE

27. (S)-Propane-1,2-diol exchange
   (S)-Propane-1,2-diol (m_12ppd_s_e_Extracellular) => (S)-Propane-1,2-diol (m_12ppd_s_e_Extracellular_boundary)  (extracellular)
   Genes: NONE

28. 1,4-alpha-D-glucan exchange
   1,4-alpha-D-glucan (m_14glucan_e_Extracellular) => 1,4-alpha-D-glucan (m_14glucan_e_Extracellular_boundary)  (extracellular)
   Genes: NONE

29. 1,5-Diaminopentane exchange
   1,5-Diaminopentane (m_15dap_e_Extracellular) => 1,5-Diaminopentane (m_15dap_e_Extracellular_boundary)  (extracellular)
   Genes: NONE

30. 2',3'-Cyclic AMP exchange
   2',3'-Cyclic AMP (m_23camp_e_Extracellular) => 2',3'-Cyclic AMP (m_23camp_e_Extracellular_boundary)  (extracellular)
   Genes: NONE

31. 2',3'-Cyclic CMP exchange
   2',3'-Cyclic CMP (m_23ccmp_e_Extracellular) => 2',3'-Cyclic CMP (m_23ccmp_e_Extracellular_boundary)  (extracellular)
   Genes: NONE

32. 2',3'-Cyclic GMP exchange
   2',3'-Cyclic GMP (m_23cgmp_e_Extracellular) => 2',3'-Cyclic GMP (m_23cgmp_e_Extracellular_boundary)  (extracellular)
   Genes: NONE

33. 2',3'-Cyclic UMP exchange
   2',3'-Cyclic UMP (m_23cump_e_Extracellular) => 2',3'-Cyclic UMP (m_23cump_e_Extracellular_boundary)  (extracellular)
   Genes: NONE

34. 2,3-diaminopropionate exchange
   2,3-diaminopropionate (m_23dappa_e_Extracellular) => 2,3-diaminopropionate (m_23dappa_e_Extracellular_boundary)  (extracellular)
   Genes: NONE

35. meso-2,6-Diaminoheptanedioate exchange
   meso-2,6-Diaminoheptanedioate (m_26dap_m_e_Extracellular) => meso-2,6-Diaminoheptanedioate (m_26dap_m_e_Extracellular_boundary)  (extracellular)
   Genes: NONE

36. 2-Dehydro-3-deoxy-D-gluconate exchange
   2-Dehydro-3-deoxy-D-gluconate (m_2ddglcn_e_Extracellular) => 2-Dehydro-3-deoxy-D-gluconate (m_2ddglcn_e_Extracellular_boundary)  (extracellular)
   Genes: NONE

37. 3,4-Dihydroxyphenylacetaldehyde exchange
   3,4-Dihydroxyphenylacetaldehyde (m_34dhpac_e_Extracellular) => 3,4-Dihydroxyphenylacetaldehyde (m_34dhpac_e_Extracellular_boundary)  (extracellular)
   Genes: NONE

38. 3'-AMP exchange
   3'-AMP (m_3amp_e_Extracellular) => 3'-AMP (m_3amp_e_Extracellular_boundary)  (extracellular)
   Genes: NONE

39. 3'-cmp exchange
   3'-cmp (m_3cmp_e_Extracellular) => 3'-cmp (m_3cmp_e_Extracellular_boundary)  (extracellular)
   Genes: NONE

40. 3'-GMP exchange
   3'-GMP (m_3gmp_e_Extracellular) => 3'-GMP (m_3gmp_e_Extracellular_boundary)  (extracellular)
   Genes: NONE

41. 3-hydroxycinnamic acid exchange
   3-hydroxycinnamic acid (m_3hcinnm_e_Extracellular) => 3-hydroxycinnamic acid (m_3hcinnm_e_Extracellular_boundary)  (extracellular)
   Genes: NONE

42. 3-(3-hydroxy-phenyl)propionate exchange
   3-(3-hydroxy-phenyl)propionate (m_3hpppn_e_Extracellular) => 3-(3-hydroxy-phenyl)propionate (m_3hpppn_e_Extracellular_boundary)  (extracellular)
   Genes: NONE

43. 3'-UMP exchange
   3'-UMP (m_3ump_e_Extracellular) => 3'-UMP (m_3ump_e_Extracellular_boundary)  (extracellular)
   Genes: NONE

44. 4-Aminobutanoate exchange
   4-Aminobutanoate (m_4abut_e_Extracellular) => 4-Aminobutanoate (m_4abut_e_Extracellular_boundary)  (extracellular)
   Genes: NONE

45. 4-Hydroxyphenylacetaldehyde exchange
   4-Hydroxyphenylacetaldehyde (m_4hoxpacd_e_Extracellular) => 4-Hydroxyphenylacetaldehyde (m_4hoxpacd_e_Extracellular_boundary)  (extracellular)
   Genes: NONE

46. 5-Dehydro-D-gluconate exchange
   5-Dehydro-D-gluconate (m_5dglcn_e_Extracellular) => 5-Dehydro-D-gluconate (m_5dglcn_e_Extracellular_boundary)  (extracellular)
   Genes: NONE

47. Acetoacetate exchange
   Acetoacetate (m_acac_e_Extracellular) => Acetoacetate (m_acac_e_Extracellular_boundary)  (extracellular)
   Genes: NONE

48. Acetaldehyde exchange
   Acetaldehyde (m_acald_e_Extracellular) => Acetaldehyde (m_acald_e_Extracellular_boundary)  (extracellular)
   Genes: NONE

49. N-Acetyl-D-galactosamine 1-phosphate exchange
   N-Acetyl-D-galactosamine 1-phosphate (m_acgal1p_e_Extracellular) => N-Acetyl-D-galactosamine 1-phosphate (m_acgal1p_e_Extracellular_boundary)  (extracellular)
   Genes: NONE

50. N-Acetyl-D-galactosamine exchange
   N-Acetyl-D-galactosamine (m_acgal_e_Extracellular) => N-Acetyl-D-galactosamine (m_acgal_e_Extracellular_boundary)  (extracellular)
   Genes: NONE

51. N-Acetyl-D-glucosamine 1-phosphate exchange
   N-Acetyl-D-glucosamine 1-phosphate (m_acgam1p_e_Extracellular) => N-Acetyl-D-glucosamine 1-phosphate (m_acgam1p_e_Extracellular_boundary)  (extracellular)
   Genes: NONE

52. N-Acetyl-D-glucosamine exchange
   N-Acetyl-D-glucosamine (m_acgam_e_Extracellular) => N-Acetyl-D-glucosamine (m_acgam_e_Extracellular_boundary)  (extracellular)
   Genes: NONE

53. N-Acetyl-D-mannosamine exchange
   N-Acetyl-D-mannosamine (m_acmana_e_Extracellular) => N-Acetyl-D-mannosamine (m_acmana_e_Extracellular_boundary)  (extracellular)
   Genes: NONE

54. N-Acetylmuramate exchange
   N-Acetylmuramate (m_acmum_e_Extracellular) => N-Acetylmuramate (m_acmum_e_Extracellular_boundary)  (extracellular)
   Genes: NONE

55. N-Acetylneuraminate exchange
   N-Acetylneuraminate (m_acnam_e_Extracellular) => N-Acetylneuraminate (m_acnam_e_Extracellular_boundary)  (extracellular)
   Genes: NONE

56. 4-Amino-4-deoxy-L-arabinose modified core oligosaccharide lipid A exchange
   4-Amino-4-deoxy-L-arabinose modified core oligosaccharide lipid A (m_acolipa_e_Extracellular) => 4-Amino-4-deoxy-L-arabinose modified core oligosaccharide lipid A (m_acolipa_e_Extracellular_boundary)  (extracellular)
   Genes: NONE

57. O-Acetyl-L-serine exchange
   O-Acetyl-L-serine (m_acser_e_Extracellular) => O-Acetyl-L-serine (m_acser_e_Extracellular_boundary)  (extracellular)
   Genes: NONE

58. Acetate exchange
   Acetate (m_ac_e_Extracellular) => Acetate (m_ac_e_Extracellular_boundary)  (extracellular)
   Genes: NONE

59. Adenine exchange
   Adenine (m_ade_e_Extracellular) => Adenine (m_ade_e_Extracellular_boundary)  (extracellular)
   Genes: NONE

60. Adenosine exchange
   Adenosine (m_adn_e_Extracellular) => Adenosine (m_adn_e_Extracellular_boundary)  (extracellular)
   Genes: NONE

61. Adenosylcobalamin exchange
   Adenosylcobalamin (m_adocbl_e_Extracellular) => Adenosylcobalamin (m_adocbl_e_Extracellular_boundary)  (extracellular)
   Genes: NONE

62. Agmatine exchange
   Agmatine (m_agm_e_Extracellular) => Agmatine (m_agm_e_Extracellular_boundary)  (extracellular)
   Genes: NONE

63. silver exchange
   silver (m_ag_e_Extracellular) => silver (m_ag_e_Extracellular_boundary)  (extracellular)
   Genes: NONE

64. 2-Oxoglutarate exchange
   2-Oxoglutarate (m_akg_e_Extracellular) => 2-Oxoglutarate (m_akg_e_Extracellular_boundary)  (extracellular)
   Genes: NONE

65. D-Alanyl-D-alanine exchange
   D-Alanyl-D-alanine (m_alaala_e_Extracellular) => D-Alanyl-D-alanine (m_alaala_e_Extracellular_boundary)  (extracellular)
   Genes: NONE

66. beta-Alanine exchange
   beta-Alanine (m_ala_b_e_Extracellular) => beta-Alanine (m_ala_b_e_Extracellular_boundary)  (extracellular)
   Genes: NONE

67. D-Alanine exchange
   D-Alanine (m_ala_d_e_Extracellular) => D-Alanine (m_ala_d_e_Extracellular_boundary)  (extracellular)
   Genes: NONE

68. L-Alanine exchange
   L-Alanine (m_ala_l_e_Extracellular) => L-Alanine (m_ala_l_e_Extracellular_boundary)  (extracellular)
   Genes: NONE

69. Allantoin exchange
   Allantoin (m_alltn_e_Extracellular) => Allantoin (m_alltn_e_Extracellular_boundary)  (extracellular)
   Genes: NONE

70. D-Allose exchange
   D-Allose (m_all_d_e_Extracellular) => D-Allose (m_all_d_e_Extracellular_boundary)  (extracellular)
   Genes: NONE

71. AMP exchange
   AMP (m_amp_e_Extracellular) => AMP (m_amp_e_Extracellular_boundary)  (extracellular)
   Genes: NONE

72. N-Acetyl-D-glucosamine(anhydrous)N-Acetylmuramic acid exchange
   N-Acetyl-D-glucosamine(anhydrous)N-Acetylmuramic acid (m_anhgm_e_Extracellular) => N-Acetyl-D-glucosamine(anhydrous)N-Acetylmuramic acid (m_anhgm_e_Extracellular_boundary)  (extracellular)
   Genes: NONE

73. L-Arabinose exchange
   L-Arabinose (m_arab_l_e_Extracellular) => L-Arabinose (m_arab_l_e_Extracellular_boundary)  (extracellular)
   Genes: NONE

74. aerobactin minus Fe3 exchange
   aerobactin minus Fe3 (m_arbtn_e_Extracellular) => aerobactin minus Fe3 (m_arbtn_e_Extracellular_boundary)  (extracellular)
   Genes: NONE

75. Aerobactin exchange
   Aerobactin (m_arbtn_fe3_e_Extracellular) => Aerobactin (m_arbtn_fe3_e_Extracellular_boundary)  (extracellular)
   Genes: NONE

76. L-Arginine exchange
   L-Arginine (m_arg_l_e_Extracellular) => L-Arginine (m_arg_l_e_Extracellular_boundary)  (extracellular)
   Genes: NONE

77. L-Ascorbate exchange
   L-Ascorbate (m_ascb_l_e_Extracellular) => L-Ascorbate (m_ascb_l_e_Extracellular_boundary)  (extracellular)
   Genes: NONE

78. L-Asparagine exchange
   L-Asparagine (m_asn_l_e_Extracellular) => L-Asparagine (m_asn_l_e_Extracellular_boundary)  (extracellular)
   Genes: NONE

79. arsenite exchange
   arsenite (m_aso3_e_Extracellular) => arsenite (m_aso3_e_Extracellular_boundary)  (extracellular)
   Genes: NONE

80. L-Aspartate exchange
   L-Aspartate (m_asp_l_e_Extracellular) => L-Aspartate (m_asp_l_e_Extracellular_boundary)  (extracellular)
   Genes: NONE

81. butanesulfonate exchange
   butanesulfonate (m_butso3_e_Extracellular) => butanesulfonate (m_butso3_e_Extracellular_boundary)  (extracellular)
   Genes: NONE

82. Butyrate (n-C4:0) exchange
   Butyrate (n-C4:0) (m_but_e_Extracellular) => Butyrate (n-C4:0) (m_but_e_Extracellular_boundary)  (extracellular)
   Genes: NONE

83. Calcium exchange
   Calcium (m_ca2_e_Extracellular) <=> Calcium (m_ca2_e_Extracellular_boundary)  (extracellular)
   Genes: NONE

84. Cobinamide exchange
   Cobinamide (m_cbi_e_Extracellular) => Cobinamide (m_cbi_e_Extracellular_boundary)  (extracellular)
   Genes: NONE

85. Cob(I)alamin exchange
   Cob(I)alamin (m_cbl1_e_Extracellular) => Cob(I)alamin (m_cbl1_e_Extracellular_boundary)  (extracellular)
   Genes: NONE

86. Cadmium exchange
   Cadmium (m_cd2_e_Extracellular) => Cadmium (m_cd2_e_Extracellular_boundary)  (extracellular)
   Genes: NONE

87. Cys-Gly exchange
   Cys-Gly (m_cgly_e_Extracellular) => Cys-Gly (m_cgly_e_Extracellular_boundary)  (extracellular)
   Genes: NONE

88. Choline exchange
   Choline (m_chol_e_Extracellular) => Choline (m_chol_e_Extracellular_boundary)  (extracellular)
   Genes: NONE

89. Citrate exchange
   Citrate (m_cit_e_Extracellular) => Citrate (m_cit_e_Extracellular_boundary)  (extracellular)
   Genes: NONE

90. Chloride exchange
   Chloride (m_cl_e_Extracellular) <=> Chloride (m_cl_e_Extracellular_boundary)  (extracellular)
   Genes: NONE

91. CMP exchange
   CMP (m_cmp_e_Extracellular) => CMP (m_cmp_e_Extracellular_boundary)  (extracellular)
   Genes: NONE

92. CO2 exchange
   CO2 (m_co2_e_Extracellular) => CO2 (m_co2_e_Extracellular_boundary)  (extracellular)
   Genes: NONE

93. Co2+ exchange
   Co2+ (m_cobalt2_e_Extracellular) <=> Co2+ (m_cobalt2_e_Extracellular_boundary)  (extracellular)
   Genes: NONE

94. core oligosaccharide lipid A exchange
   core oligosaccharide lipid A (m_colipa_e_Extracellular) => core oligosaccharide lipid A (m_colipa_e_Extracellular_boundary)  (extracellular)
   Genes: NONE

95. coprogen exchange
   coprogen (m_cpgn_e_Extracellular) => coprogen (m_cpgn_e_Extracellular_boundary)  (extracellular)
   Genes: NONE

96. coprogen unloaded (no Fe(III)) exchange
   coprogen unloaded (no Fe(III)) (m_cpgn_un_e_Extracellular) => coprogen unloaded (no Fe(III)) (m_cpgn_un_e_Extracellular_boundary)  (extracellular)
   Genes: NONE

97. L-Carnitine exchange
   L-Carnitine (m_crn_e_Extracellular) => L-Carnitine (m_crn_e_Extracellular_boundary)  (extracellular)
   Genes: NONE

98. Cytosine exchange
   Cytosine (m_csn_e_Extracellular) => Cytosine (m_csn_e_Extracellular_boundary)  (extracellular)
   Genes: NONE

99. Cu2+ exchange
   Cu2+ (m_cu2_e_Extracellular) <=> Cu2+ (m_cu2_e_Extracellular_boundary)  (extracellular)
   Genes: NONE

100. Cu+ exchange
   Cu+ (m_cu_e_Extracellular) => Cu+ (m_cu_e_Extracellular_boundary)  (extracellular)
   Genes: NONE

101. Hydrogen cyanide exchange
   Hydrogen cyanide (m_cyan_e_Extracellular) => Hydrogen cyanide (m_cyan_e_Extracellular_boundary)  (extracellular)
   Genes: NONE

102. Cyanate exchange
   Cyanate (m_cynt_e_Extracellular) => Cyanate (m_cynt_e_Extracellular_boundary)  (extracellular)
   Genes: NONE

103. D-Cysteine exchange
   D-Cysteine (m_cys_d_e_Extracellular) => D-Cysteine (m_cys_d_e_Extracellular_boundary)  (extracellular)
   Genes: NONE

104. L-Cysteine exchange
   L-Cysteine (m_cys_l_e_Extracellular) => L-Cysteine (m_cys_l_e_Extracellular_boundary)  (extracellular)
   Genes: NONE

105. Cytidine exchange
   Cytidine (m_cytd_e_Extracellular) => Cytidine (m_cytd_e_Extracellular_boundary)  (extracellular)
   Genes: NONE

106. Deoxyadenosine exchange
   Deoxyadenosine (m_dad_2_e_Extracellular) => Deoxyadenosine (m_dad_2_e_Extracellular_boundary)  (extracellular)
   Genes: NONE

107. dAMP exchange
   dAMP (m_damp_e_Extracellular) => dAMP (m_damp_e_Extracellular_boundary)  (extracellular)
   Genes: NONE

108. Decanoate (n-C10:0) exchange
   Decanoate (n-C10:0) (m_dca_e_Extracellular) => Decanoate (n-C10:0) (m_dca_e_Extracellular_boundary)  (extracellular)
   Genes: NONE

109. dCMP exchange
   dCMP (m_dcmp_e_Extracellular) => dCMP (m_dcmp_e_Extracellular_boundary)  (extracellular)
   Genes: NONE

110. Deoxycytidine exchange
   Deoxycytidine (m_dcyt_e_Extracellular) => Deoxycytidine (m_dcyt_e_Extracellular_boundary)  (extracellular)
   Genes: NONE

111. Dodecanoate (n-C12:0) exchange
   Dodecanoate (n-C12:0) (m_ddca_e_Extracellular) => Dodecanoate (n-C12:0) (m_ddca_e_Extracellular_boundary)  (extracellular)
   Genes: NONE

112. dGMP exchange
   dGMP (m_dgmp_e_Extracellular) => dGMP (m_dgmp_e_Extracellular_boundary)  (extracellular)
   Genes: NONE

113. Deoxyguanosine exchange
   Deoxyguanosine (m_dgsn_e_Extracellular) => Deoxyguanosine (m_dgsn_e_Extracellular_boundary)  (extracellular)
   Genes: NONE

114. Dihydroxyacetone exchange
   Dihydroxyacetone (m_dha_e_Extracellular) => Dihydroxyacetone (m_dha_e_Extracellular_boundary)  (extracellular)
   Genes: NONE

115. dIMP exchange
   dIMP (m_dimp_e_Extracellular) => dIMP (m_dimp_e_Extracellular_boundary)  (extracellular)
   Genes: NONE

116. Deoxyinosine exchange
   Deoxyinosine (m_din_e_Extracellular) => Deoxyinosine (m_din_e_Extracellular_boundary)  (extracellular)
   Genes: NONE

117. Dimethyl sulfoxide exchange
   Dimethyl sulfoxide (m_dmso_e_Extracellular) => Dimethyl sulfoxide (m_dmso_e_Extracellular_boundary)  (extracellular)
   Genes: NONE

118. Dimethyl sulfide exchange
   Dimethyl sulfide (m_dms_e_Extracellular) => Dimethyl sulfide (m_dms_e_Extracellular_boundary)  (extracellular)
   Genes: NONE

119. Dopamine exchange
   Dopamine (m_dopa_e_Extracellular) => Dopamine (m_dopa_e_Extracellular_boundary)  (extracellular)
   Genes: NONE

120. dTMP exchange
   dTMP (m_dtmp_e_Extracellular) => dTMP (m_dtmp_e_Extracellular_boundary)  (extracellular)
   Genes: NONE

121. dUMP exchange
   dUMP (m_dump_e_Extracellular) => dUMP (m_dump_e_Extracellular_boundary)  (extracellular)
   Genes: NONE

122. Deoxyuridine exchange
   Deoxyuridine (m_duri_e_Extracellular) => Deoxyuridine (m_duri_e_Extracellular_boundary)  (extracellular)
   Genes: NONE

123. (enterobacterial common antigen)x4 core oligosaccharide lipid A exchange
   (enterobacterial common antigen)x4 core oligosaccharide lipid A (m_eca4colipa_e_Extracellular) => (enterobacterial common antigen)x4 core oligosaccharide lipid A (m_eca4colipa_e_Extracellular_boundary)  (extracellular)
   Genes: NONE

124. phosphoethanolamine KDO(2)-lipid (A) exchange
   phosphoethanolamine KDO(2)-lipid (A) (m_enlipa_e_Extracellular) => phosphoethanolamine KDO(2)-lipid (A) (m_enlipa_e_Extracellular_boundary)  (extracellular)
   Genes: NONE

125. Enterochelin exchange
   Enterochelin (m_enter_e_Extracellular) => Enterochelin (m_enter_e_Extracellular_boundary)  (extracellular)
   Genes: NONE

126. Ethanolamine exchange
   Ethanolamine (m_etha_e_Extracellular) => Ethanolamine (m_etha_e_Extracellular_boundary)  (extracellular)
   Genes: NONE

127. ethanesulfonate exchange
   ethanesulfonate (m_ethso3_e_Extracellular) => ethanesulfonate (m_ethso3_e_Extracellular_boundary)  (extracellular)
   Genes: NONE

128. Ethanol exchange
   Ethanol (m_etoh_e_Extracellular) => Ethanol (m_etoh_e_Extracellular_boundary)  (extracellular)
   Genes: NONE

129. D-fructose 6-phosphate exchange
   D-Fructose 6-phosphate (m_f6p_e_Extracellular) => D-Fructose 6-phosphate (m_f6p_e_Extracellular_boundary)  (extracellular)
   Genes: NONE

130. Formaldehyde exchange
   Formaldehyde (m_fald_e_Extracellular) => Formaldehyde (m_fald_e_Extracellular_boundary)  (extracellular)
   Genes: NONE

131. Fe2+ exchange
   Fe2+ (m_fe2_e_Extracellular) <=> Fe2+ (m_fe2_e_Extracellular_boundary)  (extracellular)
   Genes: NONE

132. Fe(III)dicitrate exchange
   Fe(III)dicitrate (m_fe3dcit_e_Extracellular) => Fe(III)dicitrate (m_fe3dcit_e_Extracellular_boundary)  (extracellular)
   Genes: NONE

133. ferric 2,3-dihydroxybenzoylserine exchange
   ferric 2,3-dihydroxybenzoylserine (m_fe3dhbzs_e_Extracellular) => ferric 2,3-dihydroxybenzoylserine (m_fe3dhbzs_e_Extracellular_boundary)  (extracellular)
   Genes: NONE

134. Fe(III)hydroxamate exchange
   Fe(III)hydroxamate (m_fe3hox_e_Extracellular) => Fe(III)hydroxamate (m_fe3hox_e_Extracellular_boundary)  (extracellular)
   Genes: NONE

135. Fe(III)hydoxamate, unloaded exchange
   Fe(III)hydoxamate, unloaded (m_fe3hox_un_e_Extracellular) => Fe(III)hydoxamate, unloaded (m_fe3hox_un_e_Extracellular_boundary)  (extracellular)
   Genes: NONE

136. Fe3+ exchange
   Fe3+ (m_fe3_e_Extracellular) <=> Fe3+ (m_fe3_e_Extracellular_boundary)  (extracellular)
   Genes: NONE

137. Ferrichrome exchange
   Ferrichrome (m_fecrm_e_Extracellular) => Ferrichrome (m_fecrm_e_Extracellular_boundary)  (extracellular)
   Genes: NONE

138. Ferrichrome minus Fe(III) exchange
   Ferrichrome minus Fe(III) (m_fecrm_un_e_Extracellular) => Ferrichrome minus Fe(III) (m_fecrm_un_e_Extracellular_boundary)  (extracellular)
   Genes: NONE

139. Fe-enterobactin exchange
   Fe-enterobactin (m_feenter_e_Extracellular) => Fe-enterobactin (m_feenter_e_Extracellular_boundary)  (extracellular)
   Genes: NONE

140. ferroxamine exchange
   ferroxamine (m_feoxam_e_Extracellular) => ferroxamine (m_feoxam_e_Extracellular_boundary)  (extracellular)
   Genes: NONE

141. ferroxamine minus Fe(3) exchange
   ferroxamine minus Fe(3) (m_feoxam_un_e_Extracellular) => ferroxamine minus Fe(3) (m_feoxam_un_e_Extracellular_boundary)  (extracellular)
   Genes: NONE

142. Formate exchange
   Formate (m_for_e_Extracellular) => Formate (m_for_e_Extracellular_boundary)  (extracellular)
   Genes: NONE

143. fructoselysine exchange
   fructoselysine (m_frulys_e_Extracellular) => fructoselysine (m_frulys_e_Extracellular_boundary)  (extracellular)
   Genes: NONE

144. D-Fructuronate exchange
   D-Fructuronate (m_fruur_e_Extracellular) => D-Fructuronate (m_fruur_e_Extracellular_boundary)  (extracellular)
   Genes: NONE

145. D-Fructose exchange
   D-Fructose (m_fru_e_Extracellular) => D-Fructose (m_fru_e_Extracellular_boundary)  (extracellular)
   Genes: NONE

146. L-Fucose exchange
   L-Fucose (m_fuc_l_e_Extracellular) => L-Fucose (m_fuc_l_e_Extracellular_boundary)  (extracellular)
   Genes: NONE

147. Fumarate exchange
   Fumarate (m_fum_e_Extracellular) => Fumarate (m_fum_e_Extracellular_boundary)  (extracellular)
   Genes: NONE

148. D-Glucose 1-phosphate exchange
   D-Glucose 1-phosphate (m_g1p_e_Extracellular) => D-Glucose 1-phosphate (m_g1p_e_Extracellular_boundary)  (extracellular)
   Genes: NONE

149. sn-Glycero-3-phosphocholine exchange
   sn-Glycero-3-phosphocholine (m_g3pc_e_Extracellular) => sn-Glycero-3-phosphocholine (m_g3pc_e_Extracellular_boundary)  (extracellular)
   Genes: NONE

150. sn-Glycero-3-phosphoethanolamine exchange
   sn-Glycero-3-phosphoethanolamine (m_g3pe_e_Extracellular) => sn-Glycero-3-phosphoethanolamine (m_g3pe_e_Extracellular_boundary)  (extracellular)
   Genes: NONE

151. Glycerophosphoglycerol exchange
   Glycerophosphoglycerol (m_g3pg_e_Extracellular) => Glycerophosphoglycerol (m_g3pg_e_Extracellular_boundary)  (extracellular)
   Genes: NONE

152. sn-Glycero-3-phospho-1-inositol exchange
   sn-Glycero-3-phospho-1-inositol (m_g3pi_e_Extracellular) => sn-Glycero-3-phospho-1-inositol (m_g3pi_e_Extracellular_boundary)  (extracellular)
   Genes: NONE

153. Glycerophosphoserine exchange
   Glycerophosphoserine (m_g3ps_e_Extracellular) => Glycerophosphoserine (m_g3ps_e_Extracellular_boundary)  (extracellular)
   Genes: NONE

154. D-Glucose 6-phosphate exchange
   D-Glucose 6-phosphate (m_g6p_e_Extracellular) => D-Glucose 6-phosphate (m_g6p_e_Extracellular_boundary)  (extracellular)
   Genes: NONE

155. alpha-D-Galactose 1-phosphate exchange
   alpha-D-Galactose 1-phosphate (m_gal1p_e_Extracellular) => alpha-D-Galactose 1-phosphate (m_gal1p_e_Extracellular_boundary)  (extracellular)
   Genes: NONE

156. D-Galactonate exchange
   D-Galactonate (m_galctn_d_e_Extracellular) => D-Galactonate (m_galctn_d_e_Extracellular_boundary)  (extracellular)
   Genes: NONE

157. L-Galactonate exchange
   L-Galactonate (m_galctn_l_e_Extracellular) => L-Galactonate (m_galctn_l_e_Extracellular_boundary)  (extracellular)
   Genes: NONE

158. D-Galactarate exchange
   D-Galactarate (m_galct_d_e_Extracellular) => D-Galactarate (m_galct_d_e_Extracellular_boundary)  (extracellular)
   Genes: NONE

159. Galactitol exchange
   Galactitol (m_galt_e_Extracellular) => Galactitol (m_galt_e_Extracellular_boundary)  (extracellular)
   Genes: NONE

160. D-Galacturonate exchange
   D-Galacturonate (m_galur_e_Extracellular) => D-Galacturonate (m_galur_e_Extracellular_boundary)  (extracellular)
   Genes: NONE

161. beta D-Galactose exchange
   beta D-Galactose (m_gal_bd_e_Extracellular) => beta D-Galactose (m_gal_bd_e_Extracellular_boundary)  (extracellular)
   Genes: NONE

162. D-Galactose exchange
   D-Galactose (m_gal_e_Extracellular) => D-Galactose (m_gal_e_Extracellular_boundary)  (extracellular)
   Genes: NONE

163. D-Glucosamine 6-phosphate exchange
   D-Glucosamine 6-phosphate (m_gam6p_e_Extracellular) => D-Glucosamine 6-phosphate (m_gam6p_e_Extracellular_boundary)  (extracellular)
   Genes: NONE